Transport, intercellular in Bacteroides thetaiotaomicron VPI-5482 (part 2 of 2)
Subsystem of iexGF_MM_BT (opencobra/cobratoolbox), a genome-scale metabolic model of Bacteroides thetaiotaomicron VPI-5482. It holds 728 reactions.

383. MMIEX_val-L[u]tr
   MMval-L [extracellular space] <-> val-L [compartment u]

384. BTIEX_xan[u]tr
   BTxan [extracellular space] <-> xan [compartment u]

385. BTIEX_xyl-D[u]tr
   BTxyl-D [extracellular space] <-> xyl-D [compartment u]

386. MMIEX_xyl-D[u]tr
   MMxyl-D [extracellular space] <-> xyl-D [compartment u]

387. BTIEX_zn2[u]tr
   BTzn2 [extracellular space] <-> zn2 [compartment u]

388. MMIEX_1mncam[u]tr
   MM1mncam [extracellular space] <-> 1mncam [compartment u]

389. MMIEX_24nph[u]tr
   MM24nph [extracellular space] <-> 24nph [compartment u]

390. MMIEX_2425dhvitd2[u]tr
   MM2425dhvitd2 [extracellular space] <-> 2425dhvitd2 [compartment u]

391. MMIEX_2425dhvitd3[u]tr
   MM2425dhvitd3 [extracellular space] <-> 2425dhvitd3 [compartment u]

392. MMIEX_25hvitd2[u]tr
   MM25hvitd2 [extracellular space] <-> 25hvitd2 [compartment u]

393. MMIEX_25hvitd3[u]tr
   MM25hvitd3 [extracellular space] <-> 25hvitd3 [compartment u]

394. MMIEX_2hb[u]tr
   MM2hb [extracellular space] <-> 2hb [compartment u]

395. MMIEX_h[u]tr
   MMh [extracellular space] <-> H+ [compartment u]

396. MMIEX_hco3[u]tr
   MMhco3 [extracellular space] <-> hco3 [compartment u]

397. MMIEX_na1[u]tr
   MMna1 [extracellular space] <-> Sodium [compartment u]

398. MMIEX_2mcit[u]tr
   MM2mcit [extracellular space] <-> 2mcit [compartment u]

399. MMIEX_34dhoxpeg[u]tr
   MM34dhoxpeg [extracellular space] <-> 34dhoxpeg [compartment u]

400. MMIEX_3aib[u]tr
   MM3aib [extracellular space] <-> 3aib [compartment u]

401. MMIEX_3mlda[u]tr
   MM3mlda [extracellular space] <-> 3mlda [compartment u]

402. MMIEX_4hdebrisoquine[u]tr
   MM4hdebrisoquine [extracellular space] <-> 4hdebrisoquine [compartment u]

403. MMIEX_4hpro-LT[u]tr
   MM4hpro-LT [extracellular space] <-> 4hpro-LT [compartment u]

404. MMIEX_4mptnl[u]tr
   MM4mptnl [extracellular space] <-> 4mptnl [compartment u]

405. MMIEX_4mtolbutamide[u]tr
   MM4mtolbutamide [extracellular space] <-> 4mtolbutamide [compartment u]

406. MMIEX_4nphsf[u]tr
   MM4nphsf [extracellular space] <-> 4nphsf [compartment u]

407. MMIEX_4nph[u]tr
   MM4nph [extracellular space] <-> 4nph [compartment u]

408. MMIEX_4pyrdx[u]tr
   MM4pyrdx [extracellular space] <-> 4pyrdx [compartment u]

409. MMIEX_5adtststeroneglc[u]tr
   MM5adtststeroneglc [extracellular space] <-> 5adtststeroneglc [compartment u]

410. MMIEX_5adtststerones[u]tr
   MM5adtststerones [extracellular space] <-> 5adtststerones [compartment u]

411. MMIEX_5adtststerone[u]tr
   MM5adtststerone [extracellular space] <-> 5adtststerone [compartment u]

412. MMIEX_5fthf[u]tr
   MM5fthf [extracellular space] <-> 5fthf [compartment u]

413. MMIEX_oh1[u]tr
   MMoh1 [extracellular space] <-> Hydroxide ion HO [compartment u]

414. MMIEX_5homeprazole[u]tr
   MM5homeprazole [extracellular space] <-> 5homeprazole [compartment u]

415. MMIEX_5htrp[u]tr
   MM5htrp [extracellular space] <-> 5htrp [compartment u]

416. MMIEX_5mthf[u]tr
   MM5mthf [extracellular space] <-> 5mthf [compartment u]

417. MMIEX_6htststerone[u]tr
   MM6htststerone [extracellular space] <-> 6htststerone [compartment u]

418. MMIEX_abt[u]tr
   MMabt [extracellular space] <-> abt [compartment u]

419. MMIEX_acac[u]tr
   MMacac [extracellular space] <-> acac [compartment u]

420. MMIEX_acald[u]tr
   MMacald [extracellular space] <-> acald [compartment u]

421. MMIEX_acetone[u]tr
   MMacetone [extracellular space] <-> Acetone [compartment u]

422. MMIEX_acgalfucgalacgalfuc12gal14acglcgalgluside_hs[u]tr
   MMacgalfucgalacgalfuc12gal14acglcgalgluside_hs [extracellular space] <-> acgalfucgalacgalfuc12gal14acglcgalgluside_hs [compartment u]

423. MMIEX_acgalfucgalacgalfucgalacglcgal14acglcgalgluside_hs[u]tr
   MMacgalfucgalacgalfucgalacglcgal14acglcgalgluside_hs [extracellular space] <-> acgalfucgalacgalfucgalacglcgal14acglcgalgluside_hs [compartment u]

424. MMIEX_ach[u]tr
   MMach [extracellular space] <-> ach [compartment u]

425. MMIEX_h2o[u]tr
   MMh2o [extracellular space] <-> H2O [compartment u]

426. MMIEX_chol[u]tr
   MMchol [extracellular space] <-> chol [compartment u]

427. MMIEX_acn13acngalgbside_hs[u]tr
   MMacn13acngalgbside_hs [extracellular space] <-> acn13acngalgbside_hs [compartment u]

428. MMIEX_acn23acngalgbside_hs[u]tr
   MMacn23acngalgbside_hs [extracellular space] <-> acn23acngalgbside_hs [compartment u]

429. MMIEX_acnacngal14acglcgalgluside_hs[u]tr
   MMacnacngal14acglcgalgluside_hs [extracellular space] <-> acnacngal14acglcgalgluside_hs [compartment u]

430. MMIEX_acnacngalgbside_hs[u]tr
   MMacnacngalgbside_hs [extracellular space] <-> acnacngalgbside_hs [compartment u]

431. MMIEX_acngalacglcgal14acglcgalgluside_hs[u]tr
   MMacngalacglcgal14acglcgalgluside_hs [extracellular space] <-> acngalacglcgal14acglcgalgluside_hs [compartment u]

432. MMIEX_nh4[u]tr
   MMnh4 [extracellular space] <-> Ammonium [compartment u]

433. MMIEX_ade[u]tr
   MMade [extracellular space] <-> ade [compartment u]

434. MMIEX_adprib[u]tr
   MMadprib [extracellular space] <-> adprib [compartment u]

435. MMIEX_adrnl[u]tr
   MMadrnl [extracellular space] <-> adrnl [compartment u]

436. MMIEX_adrn[u]tr
   MMadrn [extracellular space] <-> adrn [compartment u]

437. MMIEX_aflatoxin[u]tr
   MMaflatoxin [extracellular space] <-> aflatoxin [compartment u]

438. MMIEX_ahandrostanglc[u]tr
   MMahandrostanglc [extracellular space] <-> ahandrostanglc [compartment u]

439. MMIEX_ak2lgchol_hs[u]tr
   MMak2lgchol_hs [extracellular space] <-> ak2lgchol_hs [compartment u]

440. MMIEX_akg[u]tr
   MMakg [extracellular space] <-> akg [compartment u]

441. MMIEX_aldstrn[u]tr
   MMaldstrn [extracellular space] <-> aldstrn [compartment u]

442. MMIEX_glygn2[u]tr
   MMglygn2 [extracellular space] <-> glygn2 [compartment u]

443. MMIEX_glygn4[u]tr
   MMglygn4 [extracellular space] <-> glygn4 [compartment u]

444. MMIEX_andrstrnglc[u]tr
   MMandrstrnglc [extracellular space] <-> andrstrnglc [compartment u]

445. MMIEX_andrstrn[u]tr
   MMandrstrn [extracellular space] <-> andrstrn [compartment u]

446. MMIEX_antipyrene[u]tr
   MMantipyrene [extracellular space] <-> antipyrene [compartment u]

447. MMIEX_apnnox[u]tr
   MMapnnox [extracellular space] <-> apnnox [compartment u]

448. MMIEX_appnn[u]tr
   MMappnn [extracellular space] <-> appnn [compartment u]

449. MMIEX_aprgstrn[u]tr
   MMaprgstrn [extracellular space] <-> aprgstrn [compartment u]

450. MMIEX_aqcobal[u]tr
   MMaqcobal [extracellular space] <-> aqcobal [compartment u]

451. MMIEX_arachd[u]tr
   MMarachd [extracellular space] <-> arachd [compartment u]

452. MMIEX_arach[u]tr
   MMarach [extracellular space] <-> arach [compartment u]

453. MMIEX_ascb-L[u]tr
   MMascb-L [extracellular space] <-> ascb-L [compartment u]

454. MMIEX_asp-D[u]tr
   MMasp-D [extracellular space] <-> asp-D [compartment u]

455. MMIEX_atp[u]tr
   MMatp [extracellular space] <-> ATP C10H12N5O13P3 [compartment u]

456. MMIEX_amp[u]tr
   MMamp [extracellular space] <-> AMP C10H12N5O7P [compartment u]

457. MMIEX_pi[u]tr
   MMpi [extracellular space] <-> Phosphate [compartment u]

458. MMIEX_adp[u]tr
   MMadp [extracellular space] <-> ADP C10H12N5O10P2 [compartment u]

459. MMIEX_avite1[u]tr
   MMavite1 [extracellular space] <-> avite1 [compartment u]

460. MMIEX_avite2[u]tr
   MMavite2 [extracellular space] <-> avite2 [compartment u]

461. MMIEX_ala-B[u]tr
   MMala-B [extracellular space] <-> ala-B [compartment u]

462. MMIEX_bglc[u]tr
   MMbglc [extracellular space] <-> bglc [compartment u]

463. MMIEX_glgchlo[u]tr
   MMglgchlo [extracellular space] <-> glgchlo [compartment u]

464. MMIEX_gltcho[u]tr
   MMgltcho [extracellular space] <-> gltcho [compartment u]

465. MMIEX_gltdechol[u]tr
   MMgltdechol [extracellular space] <-> gltdechol [compartment u]

466. MMIEX_bhb[u]tr
   MMbhb [extracellular space] <-> bhb [compartment u]

467. MMIEX_bildglcur[u]tr
   MMbildglcur [extracellular space] <-> bildglcur [compartment u]

468. MMIEX_bilglcur[u]tr
   MMbilglcur [extracellular space] <-> bilglcur [compartment u]

469. MMIEX_bilirub[u]tr
   MMbilirub [extracellular space] <-> bilirub [compartment u]

470. MMIEX_biocyt[u]tr
   MMbiocyt [extracellular space] <-> biocyt [compartment u]

471. MMIEX_but[u]tr
   MMbut [extracellular space] <-> but [compartment u]

472. MMIEX_bvite[u]tr
   MMbvite [extracellular space] <-> bvite [compartment u]

473. MMIEX_bz[u]tr
   MMbz [extracellular space] <-> bz [compartment u]

474. MMIEX_camp[u]tr
   MMcamp [extracellular space] <-> CAMP C10H11N5O6P [compartment u]

475. MMIEX_caro[u]tr
   MMcaro [extracellular space] <-> caro [compartment u]

476. MMIEX_carveol[u]tr
   MMcarveol [extracellular space] <-> carveol [compartment u]

477. MMIEX_cca_d3[u]tr
   MMcca_d3 [extracellular space] <-> cca_d3 [compartment u]

478. MMIEX_35cgmp[u]tr
   MM35cgmp [extracellular space] <-> 35cgmp [compartment u]

479. MMIEX_chsterol[u]tr
   MMchsterol [extracellular space] <-> chsterol [compartment u]

480. MMIEX_cholate[u]tr
   MMcholate [extracellular space] <-> cholate [compartment u]

481. MMIEX_chtn[u]tr
   MMchtn [extracellular space] <-> chtn [compartment u]

482. MMIEX_i[u]tr
   MMi [extracellular space] <-> i [compartment u]

483. MMIEX_oxa[u]tr
   MMoxa [extracellular space] <-> oxa [compartment u]

484. MMIEX_clpnd[u]tr
   MMclpnd [extracellular space] <-> clpnd [compartment u]

485. MMIEX_co2[u]tr
   MMco2 [extracellular space] <-> CO2 [compartment u]

486. MMIEX_coumarin[u]tr
   MMcoumarin [extracellular space] <-> coumarin [compartment u]

487. MMIEX_co[u]tr
   MMco [extracellular space] <-> Carbon monoxide [compartment u]

488. MMIEX_creat[u]tr
   MMcreat [extracellular space] <-> creat [compartment u]

489. MMIEX_crmp_hs[u]tr
   MMcrmp_hs [extracellular space] <-> crmp_hs [compartment u]

490. MMIEX_crn[u]tr
   MMcrn [extracellular space] <-> crn [compartment u]

491. MMIEX_crtsl[u]tr
   MMcrtsl [extracellular space] <-> crtsl [compartment u]

492. MMIEX_crtstrn[u]tr
   MMcrtstrn [extracellular space] <-> crtstrn [compartment u]

493. MMIEX_crvnc[u]tr
   MMcrvnc [extracellular space] <-> crvnc [compartment u]

494. MMIEX_csn[u]tr
   MMcsn [extracellular space] <-> csn [compartment u]

495. MMIEX_cspg_d[u]tr
   MMcspg_d [extracellular space] <-> cspg_d [compartment u]

496. MMIEX_cspg_e[u]tr
   MMcspg_e [extracellular space] <-> cspg_e [compartment u]

497. MMIEX_cyan[u]tr
   MMcyan [extracellular space] <-> cyan [compartment u]

498. MMIEX_Lcystin[u]tr
   MMLcystin [extracellular space] <-> Lcystin [compartment u]

499. MMIEX_dag_hs[u]tr
   MMdag_hs [extracellular space] <-> dag_hs [compartment u]

500. MMIEX_dcsptn1[u]tr
   MMdcsptn1 [extracellular space] <-> dcsptn1 [compartment u]

501. MMIEX_debrisoquine[u]tr
   MMdebrisoquine [extracellular space] <-> debrisoquine [compartment u]

502. MMIEX_dgchol[u]tr
   MMdgchol [extracellular space] <-> dgchol [compartment u]

503. MMIEX_dhdascb[u]tr
   MMdhdascb [extracellular space] <-> dhdascb [compartment u]

504. MMIEX_digalsgalside_hs[u]tr
   MMdigalsgalside_hs [extracellular space] <-> digalsgalside_hs [compartment u]

505. MMIEX_dlnlcg[u]tr
   MMdlnlcg [extracellular space] <-> dlnlcg [compartment u]

506. MMIEX_dmantipyrine[u]tr
   MMdmantipyrine [extracellular space] <-> dmantipyrine [compartment u]

507. MMIEX_dmhptcrn[u]tr
   MMdmhptcrn [extracellular space] <-> dmhptcrn [compartment u]

508. MMIEX_dopasf[u]tr
   MMdopasf [extracellular space] <-> dopasf [compartment u]

509. MMIEX_dopa[u]tr
   MMdopa [extracellular space] <-> dopa [compartment u]

510. MMIEX_drib[u]tr
   MMdrib [extracellular space] <-> drib [compartment u]

511. MMIEX_3aib-D[u]tr
   MM3aib-D [extracellular space] <-> 3aib-D [compartment u]

512. MMIEX_eaflatoxin[u]tr
   MMeaflatoxin [extracellular space] <-> eaflatoxin [compartment u]

513. MMIEX_ebastineoh[u]tr
   MMebastineoh [extracellular space] <-> ebastineoh [compartment u]

514. MMIEX_ebastine[u]tr
   MMebastine [extracellular space] <-> ebastine [compartment u]

515. MMIEX_eicostet[u]tr
   MMeicostet [extracellular space] <-> eicostet [compartment u]

516. MMIEX_elaid[u]tr
   MMelaid [extracellular space] <-> elaid [compartment u]

517. MMIEX_estradiolglc[u]tr
   MMestradiolglc [extracellular space] <-> estradiolglc [compartment u]

518. MMIEX_estradiol[u]tr
   MMestradiol [extracellular space] <-> estradiol [compartment u]

519. MMIEX_estriolglc[u]tr
   MMestriolglc [extracellular space] <-> estriolglc [compartment u]

520. MMIEX_estroneglc[u]tr
   MMestroneglc [extracellular space] <-> estroneglc [compartment u]

521. MMIEX_estrones[u]tr
   MMestrones [extracellular space] <-> estrones [compartment u]

522. MMIEX_etha[u]tr
   MMetha [extracellular space] <-> etha [compartment u]

523. MMIEX_10fthf[u]tr
   MM10fthf [extracellular space] <-> 10fthf [compartment u]

524. MMIEX_10fthf5glu[u]tr
   MM10fthf5glu [extracellular space] <-> 10fthf5glu [compartment u]

525. MMIEX_10fthf6glu[u]tr
   MM10fthf6glu [extracellular space] <-> 10fthf6glu [compartment u]

526. MMIEX_10fthf7glu[u]tr
   MM10fthf7glu [extracellular space] <-> 10fthf7glu [compartment u]

527. MMIEX_11-cis-retfa[u]tr
   MM11-cis-retfa [extracellular space] <-> 11-cis-retfa [compartment u]

528. MMIEX_13-cis-retnglc[u]tr
   MM13-cis-retnglc [extracellular space] <-> 13-cis-retnglc [compartment u]

529. MMIEX_1glyc_hs[u]tr
   MM1glyc_hs [extracellular space] <-> 1glyc_hs [compartment u]

530. MMIEX_4hphac[u]tr
   MM4hphac [extracellular space] <-> 4hphac [compartment u]

531. MMIEX_5dhf[u]tr
   MM5dhf [extracellular space] <-> 5dhf [compartment u]

532. MMIEX_5thf[u]tr
   MM5thf [extracellular space] <-> 5thf [compartment u]

533. MMIEX_6dhf[u]tr
   MM6dhf [extracellular space] <-> 6dhf [compartment u]

534. MMIEX_6thf[u]tr
   MM6thf [extracellular space] <-> 6thf [compartment u]

535. MMIEX_7dhf[u]tr
   MM7dhf [extracellular space] <-> 7dhf [compartment u]

536. MMIEX_7thf[u]tr
   MM7thf [extracellular space] <-> 7thf [compartment u]

537. MMIEX_9-cis-retfa[u]tr
   MM9-cis-retfa [extracellular space] <-> 9-cis-retfa [compartment u]

538. MMIEX_Rtotal[u]tr
   MMRtotal [extracellular space] <-> Rtotal [compartment u]

539. MMIEX_Rtotal2[u]tr
   MMRtotal2 [extracellular space] <-> Rtotal2 [compartment u]

540. MMIEX_Rtotal3[u]tr
   MMRtotal3 [extracellular space] <-> Rtotal3 [compartment u]

541. MMIEX_Tyr-ggn[u]tr
   MMTyr-ggn [extracellular space] <-> Tyr-ggn [compartment u]

542. MMIEX_adprbp[u]tr
   MMadprbp [extracellular space] <-> adprbp [compartment u]

543. MMIEX_cmp[u]tr
   MMcmp [extracellular space] <-> CMP C9H12N3O8P [compartment u]

544. MMIEX_dhf[u]tr
   MMdhf [extracellular space] <-> dhf [compartment u]

545. MMIEX_fuc13galacglcgal14acglcgalgluside_hs[u]tr
   MMfuc13galacglcgal14acglcgalgluside_hs [extracellular space] <-> fuc13galacglcgal14acglcgalgluside_hs [compartment u]

546. MMIEX_fuc14galacglcgalgluside_hs[u]tr
   MMfuc14galacglcgalgluside_hs [extracellular space] <-> fuc14galacglcgalgluside_hs [compartment u]

547. MMIEX_fucacgalfucgalacglcgalgluside_hs[u]tr
   MMfucacgalfucgalacglcgalgluside_hs [extracellular space] <-> fucacgalfucgalacglcgalgluside_hs [compartment u]

548. MMIEX_fucacngal14acglcgalgluside_hs[u]tr
   MMfucacngal14acglcgalgluside_hs [extracellular space] <-> fucacngal14acglcgalgluside_hs [compartment u]

549. MMIEX_fucacngalacglcgalgluside_hs[u]tr
   MMfucacngalacglcgalgluside_hs [extracellular space] <-> fucacngalacglcgalgluside_hs [compartment u]

550. MMIEX_fucfuc12gal14acglcgalgluside_hs[u]tr
   MMfucfuc12gal14acglcgalgluside_hs [extracellular space] <-> fucfuc12gal14acglcgalgluside_hs [compartment u]

551. MMIEX_fucfuc132galacglcgal14acglcgalgluside_hs[u]tr
   MMfucfuc132galacglcgal14acglcgalgluside_hs [extracellular space] <-> fucfuc132galacglcgal14acglcgalgluside_hs [compartment u]

552. MMIEX_fucfucfucgalacglc13galacglcgal14acglcgalgluside_hs[u]tr
   MMfucfucfucgalacglc13galacglcgal14acglcgalgluside_hs [extracellular space] <-> fucfucfucgalacglc13galacglcgal14acglcgalgluside_hs [compartment u]

553. MMIEX_fucfucfucgalacglcgal14acglcgalgluside_hs[u]tr
   MMfucfucfucgalacglcgal14acglcgalgluside_hs [extracellular space] <-> fucfucfucgalacglcgal14acglcgalgluside_hs [compartment u]

554. MMIEX_fucfucgalacglcgalgluside_hs[u]tr
   MMfucfucgalacglcgalgluside_hs [extracellular space] <-> fucfucgalacglcgalgluside_hs [compartment u]

555. MMIEX_fucgal14acglcgalgluside_hs[u]tr
   MMfucgal14acglcgalgluside_hs [extracellular space] <-> fucgal14acglcgalgluside_hs [compartment u]

556. MMIEX_fucgalfucgalacglcgalgluside_hs[u]tr
   MMfucgalfucgalacglcgalgluside_hs [extracellular space] <-> fucgalfucgalacglcgalgluside_hs [compartment u]

557. MMIEX_fucgalgbside_hs[u]tr
   MMfucgalgbside_hs [extracellular space] <-> fucgalgbside_hs [compartment u]

558. MMIEX_galacglcgalgbside_hs[u]tr
   MMgalacglcgalgbside_hs [extracellular space] <-> galacglcgalgbside_hs [compartment u]

559. MMIEX_galfuc12gal14acglcgalgluside_hs[u]tr
   MMgalfuc12gal14acglcgalgluside_hs [extracellular space] <-> galfuc12gal14acglcgalgluside_hs [compartment u]

560. MMIEX_galfucgalacglcgal14acglcgalgluside_hs[u]tr
   MMgalfucgalacglcgal14acglcgalgluside_hs [extracellular space] <-> galfucgalacglcgal14acglcgalgluside_hs [compartment u]

561. MMIEX_galgalfucfucgalacglcgalacglcgal14acglcgalgluside_hs[u]tr
   MMgalgalfucfucgalacglcgalacglcgal14acglcgalgluside_hs [extracellular space] <-> galgalfucfucgalacglcgalacglcgal14acglcgalgluside_hs [compartment u]

562. MMIEX_galgalgalthcrm_hs[u]tr
   MMgalgalgalthcrm_hs [extracellular space] <-> galgalgalthcrm_hs [compartment u]

563. MMIEX_gbside_hs[u]tr
   MMgbside_hs [extracellular space] <-> gbside_hs [compartment u]

564. MMIEX_gd1b2_hs[u]tr
   MMgd1b2_hs [extracellular space] <-> gd1b2_hs [compartment u]

565. MMIEX_gd1c_hs[u]tr
   MMgd1c_hs [extracellular space] <-> gd1c_hs [compartment u]

566. MMIEX_gdchola[u]tr
   MMgdchola [extracellular space] <-> gdchola [compartment u]

567. MMIEX_gdp[u]tr
   MMgdp [extracellular space] <-> GDP C10H12N5O11P2 [compartment u]

568. MMIEX_gluala[u]tr
   MMgluala [extracellular space] <-> gluala [compartment u]

569. MMIEX_glyc[u]tr
   MMglyc [extracellular space] <-> glyc [compartment u]

570. MMIEX_glyc-S[u]tr
   MMglyc-S [extracellular space] <-> glyc-S [compartment u]

571. MMIEX_glygn5[u]tr
   MMglygn5 [extracellular space] <-> glygn5 [compartment u]

572. MMIEX_glysar[u]tr
   MMglysar [extracellular space] <-> glysar [compartment u]

573. MMIEX_gmp[u]tr
   MMgmp [extracellular space] <-> GMP C10H12N5O8P [compartment u]

574. MMIEX_gp1c_hs[u]tr
   MMgp1c_hs [extracellular space] <-> gp1c_hs [compartment u]

575. MMIEX_gp1calpha_hs[u]tr
   MMgp1calpha_hs [extracellular space] <-> gp1calpha_hs [compartment u]

576. MMIEX_gq1b_hs[u]tr
   MMgq1b_hs [extracellular space] <-> gq1b_hs [compartment u]

577. MMIEX_gq1balpha_hs[u]tr
   MMgq1balpha_hs [extracellular space] <-> gq1balpha_hs [compartment u]

578. MMIEX_gt1a_hs[u]tr
   MMgt1a_hs [extracellular space] <-> gt1a_hs [compartment u]

579. MMIEX_gthox[u]tr
   MMgthox [extracellular space] <-> gthox [compartment u]

580. MMIEX_gthrd[u]tr
   MMgthrd [extracellular space] <-> gthrd [compartment u]

581. MMIEX_gtp[u]tr
   MMgtp [extracellular space] <-> GTP C10H12N5O14P3 [compartment u]

582. MMIEX_gua[u]tr
   MMgua [extracellular space] <-> gua [compartment u]

583. MMIEX_gum[u]tr
   MMgum [extracellular space] <-> gum [compartment u]

584. MMIEX_gumdchac[u]tr
   MMgumdchac [extracellular space] <-> gumdchac [compartment u]

585. MMIEX_gumgchol[u]tr
   MMgumgchol [extracellular space] <-> gumgchol [compartment u]

586. MMIEX_gumtchol[u]tr
   MMgumtchol [extracellular space] <-> gumtchol [compartment u]

587. MMIEX_h2o2[u]tr
   MMh2o2 [extracellular space] <-> h2o2 [compartment u]

588. MMIEX_hcoumarin[u]tr
   MMhcoumarin [extracellular space] <-> hcoumarin [compartment u]

589. MMIEX_hdca[u]tr
   MMhdca [extracellular space] <-> hdca [compartment u]

590. MMIEX_hdcea[u]tr
   MMhdcea [extracellular space] <-> hdcea [compartment u]

591. MMIEX_hestratriol[u]tr
   MMhestratriol [extracellular space] <-> hestratriol [compartment u]

592. MMIEX_hexc[u]tr
   MMhexc [extracellular space] <-> hexc [compartment u]

593. MMIEX_hista[u]tr
   MMhista [extracellular space] <-> hista [compartment u]

594. MMIEX_hom-L[u]tr
   MMhom-L [extracellular space] <-> hom-L [compartment u]

595. MMIEX_hpdca[u]tr
   MMhpdca [extracellular space] <-> hpdca [compartment u]

596. MMIEX_htaxol[u]tr
   MMhtaxol [extracellular space] <-> htaxol [compartment u]

597. MMIEX_hxan[u]tr
   MMhxan [extracellular space] <-> hxan [compartment u]

598. MMIEX_idp[u]tr
   MMidp [extracellular space] <-> IDP C10H11N4O11P2 [compartment u]

599. MMIEX_imp[u]tr
   MMimp [extracellular space] <-> IMP C10H11N4O8P [compartment u]

600. MMIEX_inost[u]tr
   MMinost [extracellular space] <-> inost [compartment u]

601. MMIEX_ksi[u]tr
   MMksi [extracellular space] <-> ksi [compartment u]

602. MMIEX_ksi_deg1[u]tr
   MMksi_deg1 [extracellular space] <-> ksi_deg1 [compartment u]

603. MMIEX_ksii_core2[u]tr
   MMksii_core2 [extracellular space] <-> ksii_core2 [compartment u]

604. MMIEX_ksii_core4[u]tr
   MMksii_core4 [extracellular space] <-> ksii_core4 [compartment u]

605. MMIEX_leuktrA4[u]tr
   MMleuktrA4 [extracellular space] <-> leuktrA4 [compartment u]

606. MMIEX_leuktrB4[u]tr
   MMleuktrB4 [extracellular space] <-> leuktrB4 [compartment u]

607. MMIEX_leuktrD4[u]tr
   MMleuktrD4 [extracellular space] <-> leuktrD4 [compartment u]

608. MMIEX_leuktrE4[u]tr
   MMleuktrE4 [extracellular space] <-> leuktrE4 [compartment u]

609. MMIEX_leuktrF4[u]tr
   MMleuktrF4 [extracellular space] <-> leuktrF4 [compartment u]

610. MMIEX_lgnc[u]tr
   MMlgnc [extracellular space] <-> lgnc [compartment u]

611. MMIEX_limnen[u]tr
   MMlimnen [extracellular space] <-> limnen [compartment u]

612. MMIEX_lipoate[u]tr
   MMlipoate [extracellular space] <-> Lipoate [compartment u]

613. MMIEX_lneldc[u]tr
   MMlneldc [extracellular space] <-> lneldc [compartment u]

614. MMIEX_lnlc[u]tr
   MMlnlc [extracellular space] <-> lnlc [compartment u]

615. MMIEX_lnlnca[u]tr
   MMlnlnca [extracellular space] <-> lnlnca [compartment u]

616. MMIEX_lnlncg[u]tr
   MMlnlncg [extracellular space] <-> lnlncg [compartment u]

617. MMIEX_lpchol_hs[u]tr
   MMlpchol_hs [extracellular space] <-> lpchol_hs [compartment u]

618. MMIEX_mag_hs[u]tr
   MMmag_hs [extracellular space] <-> mag_hs [compartment u]

619. MMIEX_mepi[u]tr
   MMmepi [extracellular space] <-> mepi [compartment u]

620. MMIEX_mercplaccys[u]tr
   MMmercplaccys [extracellular space] <-> mercplaccys [compartment u]

621. MMIEX_n2m2nmasn[u]tr
   MMn2m2nmasn [extracellular space] <-> n2m2nmasn [compartment u]

622. MMIEX_nad[u]tr
   MMnad [extracellular space] <-> NAD+ [compartment u]

623. MMIEX_nadp[u]tr
   MMnadp [extracellular space] <-> NADP+ [compartment u]

624. MMIEX_ncam[u]tr
   MMncam [extracellular space] <-> ncam [compartment u]

625. MMIEX_nifedipine[u]tr
   MMnifedipine [extracellular space] <-> nifedipine [compartment u]

626. MMIEX_no[u]tr
   MMno [extracellular space] <-> no [compartment u]

627. MMIEX_npthl[u]tr
   MMnpthl [extracellular space] <-> npthl [compartment u]

628. MMIEX_nrpphr[u]tr
   MMnrpphr [extracellular space] <-> nrpphr [compartment u]

629. MMIEX_nrpphrsf[u]tr
   MMnrpphrsf [extracellular space] <-> nrpphrsf [compartment u]

630. MMIEX_nrvnc[u]tr
   MMnrvnc [extracellular space] <-> nrvnc [compartment u]

631. MMIEX_o2[u]tr
   MMo2 [extracellular space] <-> O2 [compartment u]

632. MMIEX_o2s[u]tr
   MMo2s [extracellular space] <-> Superoxide anion [compartment u]

633. MMIEX_oagd3_hs[u]tr
   MMoagd3_hs [extracellular space] <-> oagd3_hs [compartment u]

634. MMIEX_oagt3_hs[u]tr
   MMoagt3_hs [extracellular space] <-> oagt3_hs [compartment u]

635. MMIEX_ocdca[u]tr
   MMocdca [extracellular space] <-> ocdca [compartment u]

636. MMIEX_ocdcea[u]tr
   MMocdcea [extracellular space] <-> ocdcea [compartment u]

637. MMIEX_octa[u]tr
   MMocta [extracellular space] <-> octa [compartment u]

638. MMIEX_omeprazole[u]tr
   MMomeprazole [extracellular space] <-> omeprazole [compartment u]

639. MMIEX_onpthl[u]tr
   MMonpthl [extracellular space] <-> onpthl [compartment u]

640. MMIEX_paf_hs[u]tr
   MMpaf_hs [extracellular space] <-> paf_hs [compartment u]

641. MMIEX_pchol_hs[u]tr
   MMpchol_hs [extracellular space] <-> pchol_hs [compartment u]

642. MMIEX_pe_hs[u]tr
   MMpe_hs [extracellular space] <-> pe_hs [compartment u]

643. MMIEX_pectindchac[u]tr
   MMpectindchac [extracellular space] <-> pectindchac [compartment u]

644. MMIEX_pectingchol[u]tr
   MMpectingchol [extracellular space] <-> pectingchol [compartment u]

645. MMIEX_pectintchol[u]tr
   MMpectintchol [extracellular space] <-> pectintchol [compartment u]

646. MMIEX_peplys[u]tr
   MMpeplys [extracellular space] <-> peplys [compartment u]

647. MMIEX_perillyl[u]tr
   MMperillyl [extracellular space] <-> perillyl [compartment u]

648. MMIEX_pglyc_hs[u]tr
   MMpglyc_hs [extracellular space] <-> pglyc_hs [compartment u]

649. MMIEX_pheacgln[u]tr
   MMpheacgln [extracellular space] <-> pheacgln [compartment u]

650. MMIEX_phyQ[u]tr
   MMphyQ [extracellular space] <-> phyQ [compartment u]

651. MMIEX_phyt[u]tr
   MMphyt [extracellular space] <-> phyt [compartment u]

652. MMIEX_prgstrn[u]tr
   MMprgstrn [extracellular space] <-> prgstrn [compartment u]

653. MMIEX_pro-D[u]tr
   MMpro-D [extracellular space] <-> pro-D [compartment u]

654. MMIEX_prostgd2[u]tr
   MMprostgd2 [extracellular space] <-> prostgd2 [compartment u]

655. MMIEX_prostge1[u]tr
   MMprostge1 [extracellular space] <-> prostge1 [compartment u]

656. MMIEX_prostge2[u]tr
   MMprostge2 [extracellular space] <-> prostge2 [compartment u]

657. MMIEX_prostgf2[u]tr
   MMprostgf2 [extracellular space] <-> prostgf2 [compartment u]

658. MMIEX_ps_hs[u]tr
   MMps_hs [extracellular space] <-> ps_hs [compartment u]

659. MMIEX_psyl[u]tr
   MMpsyl [extracellular space] <-> psyl [compartment u]

660. MMIEX_psylchol[u]tr
   MMpsylchol [extracellular space] <-> psylchol [compartment u]

661. MMIEX_psyltchol[u]tr
   MMpsyltchol [extracellular space] <-> psyltchol [compartment u]

662. MMIEX_psyltdechol[u]tr
   MMpsyltdechol [extracellular space] <-> psyltdechol [compartment u]

663. MMIEX_ptdca[u]tr
   MMptdca [extracellular space] <-> ptdca [compartment u]

664. MMIEX_pydam[u]tr
   MMpydam [extracellular space] <-> pydam [compartment u]

665. MMIEX_pydx[u]tr
   MMpydx [extracellular space] <-> pydx [compartment u]

666. MMIEX_rbt[u]tr
   MMrbt [extracellular space] <-> rbt [compartment u]

667. MMIEX_retfa[u]tr
   MMretfa [extracellular space] <-> retfa [compartment u]

668. MMIEX_retinol[u]tr
   MMretinol [extracellular space] <-> retinol [compartment u]

669. MMIEX_retinol-9-cis[u]tr
   MMretinol-9-cis [extracellular space] <-> retinol-9-cis [compartment u]

670. MMIEX_retinol-cis-11[u]tr
   MMretinol-cis-11 [extracellular space] <-> retinol-cis-11 [compartment u]

671. MMIEX_retn[u]tr
   MMretn [extracellular space] <-> retn [compartment u]

672. MMIEX_retnglc[u]tr
   MMretnglc [extracellular space] <-> retnglc [compartment u]

673. MMIEX_sarcs[u]tr
   MMsarcs [extracellular space] <-> sarcs [compartment u]

674. MMIEX_sbt-D[u]tr
   MMsbt-D [extracellular space] <-> sbt-D [compartment u]

675. MMIEX_sel[u]tr
   MMsel [extracellular space] <-> sel [compartment u]

676. MMIEX_ser-D[u]tr
   MMser-D [extracellular space] <-> ser-D [compartment u]

677. MMIEX_sl-L[u]tr
   MMsl-L [extracellular space] <-> sl-L [compartment u]

678. MMIEX_spc_hs[u]tr
   MMspc_hs [extracellular space] <-> spc_hs [compartment u]

679. MMIEX_sph1p[u]tr
   MMsph1p [extracellular space] <-> sph1p [compartment u]

680. MMIEX_sphs1p[u]tr
   MMsphs1p [extracellular space] <-> sphs1p [compartment u]

681. MMIEX_srtn[u]tr
   MMsrtn [extracellular space] <-> srtn [compartment u]

682. MMIEX_strdnc[u]tr
   MMstrdnc [extracellular space] <-> strdnc [compartment u]

683. MMIEX_tag_hs[u]tr
   MMtag_hs [extracellular space] <-> tag_hs [compartment u]

684. MMIEX_tagat-D[u]tr
   MMtagat-D [extracellular space] <-> tagat-D [compartment u]

685. MMIEX_taxol[u]tr
   MMtaxol [extracellular space] <-> taxol [compartment u]

686. MMIEX_tcynt[u]tr
   MMtcynt [extracellular space] <-> tcynt [compartment u]

687. MMIEX_tdchola[u]tr
   MMtdchola [extracellular space] <-> tdchola [compartment u]

688. MMIEX_tdechola[u]tr
   MMtdechola [extracellular space] <-> tdechola [compartment u]

689. MMIEX_tethex3[u]tr
   MMtethex3 [extracellular space] <-> tethex3 [compartment u]

690. MMIEX_tetpent3[u]tr
   MMtetpent3 [extracellular space] <-> tetpent3 [compartment u]

691. MMIEX_tetpent6[u]tr
   MMtetpent6 [extracellular space] <-> tetpent6 [compartment u]

692. MMIEX_tettet6[u]tr
   MMtettet6 [extracellular space] <-> tettet6 [compartment u]

693. MMIEX_thf[u]tr
   MMthf [extracellular space] <-> thf [compartment u]

694. MMIEX_thmmp[u]tr
   MMthmmp [extracellular space] <-> thmmp [compartment u]

695. MMIEX_thmtp[u]tr
   MMthmtp [extracellular space] <-> thmtp [compartment u]

696. MMIEX_thym[u]tr
   MMthym [extracellular space] <-> thym [compartment u]

697. MMIEX_thyox-L[u]tr
   MMthyox-L [extracellular space] <-> thyox-L [compartment u]

698. MMIEX_tmndnc[u]tr
   MMtmndnc [extracellular space] <-> tmndnc [compartment u]

699. MMIEX_tolbutamide[u]tr
   MMtolbutamide [extracellular space] <-> tolbutamide [compartment u]

700. MMIEX_triodthy[u]tr
   MMtriodthy [extracellular space] <-> triodthy [compartment u]

701. MMIEX_triodthysuf[u]tr
   MMtriodthysuf [extracellular space] <-> triodthysuf [compartment u]

702. MMIEX_tststerone[u]tr
   MMtststerone [extracellular space] <-> tststerone [compartment u]

703. MMIEX_tststeroneglc[u]tr
   MMtststeroneglc [extracellular space] <-> tststeroneglc [compartment u]

704. MMIEX_tststerones[u]tr
   MMtststerones [extracellular space] <-> tststerones [compartment u]

705. MMIEX_tsul[u]tr
   MMtsul [extracellular space] <-> tsul [compartment u]

706. MMIEX_ttdca[u]tr
   MMttdca [extracellular space] <-> ttdca [compartment u]

707. MMIEX_txa2[u]tr
   MMtxa2 [extracellular space] <-> txa2 [compartment u]

708. MMIEX_tymsf[u]tr
   MMtymsf [extracellular space] <-> tymsf [compartment u]

709. MMIEX_udp[u]tr
   MMudp [extracellular space] <-> UDP C9H11N2O12P2 [compartment u]

710. MMIEX_ump[u]tr
   MMump [extracellular space] <-> UMP C9H11N2O9P [compartment u]

711. MMIEX_urate[u]tr
   MMurate [extracellular space] <-> Urate C5H4N4O3 [compartment u]

712. MMIEX_utp[u]tr
   MMutp [extracellular space] <-> UTP C9H11N2O15P3 [compartment u]

713. MMIEX_vacc[u]tr
   MMvacc [extracellular space] <-> vacc [compartment u]

714. MMIEX_vitd2[u]tr
   MMvitd2 [extracellular space] <-> vitd2 [compartment u]

715. MMIEX_vitd3[u]tr
   MMvitd3 [extracellular space] <-> vitd3 [compartment u]

716. MMIEX_whddca[u]tr
   MMwhddca [extracellular space] <-> whddca [compartment u]

717. MMIEX_whhdca[u]tr
   MMwhhdca [extracellular space] <-> whhdca [compartment u]

718. MMIEX_whtststerone[u]tr
   MMwhtststerone [extracellular space] <-> whtststerone [compartment u]

719. MMIEX_whttdca[u]tr
   MMwhttdca [extracellular space] <-> whttdca [compartment u]

720. MMIEX_xolest2_hs[u]tr
   MMxolest2_hs [extracellular space] <-> xolest2_hs [compartment u]

721. MMIEX_xolest_hs[u]tr
   MMxolest_hs [extracellular space] <-> xolest_hs [compartment u]

722. MMIEX_xoltri24[u]tr
   MMxoltri24 [extracellular space] <-> xoltri24 [compartment u]

723. MMIEX_xoltri25[u]tr
   MMxoltri25 [extracellular space] <-> xoltri25 [compartment u]

724. MMIEX_xoltri27[u]tr
   MMxoltri27 [extracellular space] <-> xoltri27 [compartment u]

725. MMIEX_xylt[u]tr
   MMxylt [extracellular space] <-> xylt [compartment u]

726. MMIEX_yvite[u]tr
   MMyvite [extracellular space] <-> yvite [compartment u]

727. MMIEX_prostgh2[u]tr
   MMprostgh2 [extracellular space] <-> prostgh2 [compartment u]

728. MMIEX_prostgi2[u]tr
   MMprostgi2 [extracellular space] <-> prostgi2 [compartment u]